# Carbon metabolism - Acinetobacter baumannii ATCC 17978
KEGG pathway acb01200
Organism: Acinetobacter baumannii ATCC 17978 (Prokaryotes > Bacteria > other Gammaproteobacteria > Acinetobacter)
Genes are placed on KEGG's reference pathway by orthology. The organism may not use every step.
Class: Pathway map

Citrate cycle (TCA cycle, Krebs cycle) (module M00009, complete in this genome):
(1) Acetyl-CoA + Oxaloacetate <=> Citrate. Citrate + CoA <=> Acetyl-CoA + H2O + Oxaloacetate (R00351, EC 2.3.3.1). Catalysed by citrate synthase: A1S_2710.
(2) Citrate => Isocitrate. Citrate <=> cis-Aconitate + H2O (R01325, EC 4.2.1.3). Catalysed by aconitate hydratase: A1S_0558; aconitate hydratase 2 / 2-methylisocitrate dehydratase: A1S_2126, A1S_2127. Then: Isocitrate <=> cis-Aconitate + H2O (R01900, EC 4.2.1.3). Catalysed by aconitate hydratase: A1S_0558; aconitate hydratase 2 / 2-methylisocitrate dehydratase: A1S_2126, A1S_2127. Alternatively: Citrate <=> Isocitrate (R01324, EC 4.2.1.3). Catalysed by aconitate hydratase: A1S_0558; aconitate hydratase 2 / 2-methylisocitrate dehydratase: A1S_2126, A1S_2127.
(3) Isocitrate => 2-Oxoglutarate. Isocitrate + NADP+ <=> Oxalosuccinate + NADPH + H+ (R01899, EC 1.1.1.42). Catalysed by isocitrate dehydrogenase: A1S_2475, A1S_2477. Then: Oxalosuccinate <=> 2-Oxoglutarate + CO2 (R00268, EC 1.1.1.42). Catalysed by isocitrate dehydrogenase: A1S_2475, A1S_2477. Alternatively: Isocitrate + NADP+ <=> 2-Oxoglutarate + CO2 + NADPH + H+ (R00267, EC 1.1.1.42). Catalysed by isocitrate dehydrogenase: A1S_2475, A1S_2477.
(4) 2-Oxoglutarate + Enzyme N6-(lipoyl)lysine => [Dihydrolipoyllysine-residue succinyltransferase] S-succinyldihydrolipoyllysine. 2-Oxoglutarate + Thiamin diphosphate <=> 3-Carboxy-1-hydroxypropyl-ThPP + CO2 (R00621, EC 1.2.4.2). Catalysed by 2-oxoglutarate dehydrogenase E1 component: A1S_2715. Then: 3-Carboxy-1-hydroxypropyl-ThPP + Enzyme N6-(lipoyl)lysine <=> [Dihydrolipoyllysine-residue succinyltransferase] S-succinyldihydrolipoyllysine + Thiamin diphosphate (R03316, EC 1.2.4.2). Catalysed by 2-oxoglutarate dehydrogenase E1 component: A1S_2715. Alternatively: 2-Oxoglutarate + Enzyme N6-(lipoyl)lysine <=> [Dihydrolipoyllysine-residue succinyltransferase] S-succinyldihydrolipoyllysine + CO2 (R01700, EC 1.2.4.2). Catalysed by 2-oxoglutarate dehydrogenase E1 component: A1S_2715.
(5) [Dihydrolipoyllysine-residue succinyltransferase] S-succinyldihydrolipoyllysine => Succinyl-CoA + Enzyme N6-(dihydrolipoyl)lysine. Succinyl-CoA + Enzyme N6-(dihydrolipoyl)lysine <=> CoA + [Dihydrolipoyllysine-residue succinyltransferase] S-succinyldihydrolipoyllysine (R02570, EC 2.3.1.61). Catalysed by 2-oxoglutarate dehydrogenase E2 component (dihydrolipoamide succinyltransferase): A1S_2716.
(6) Enzyme N6-(dihydrolipoyl)lysine => Enzyme N6-(lipoyl)lysine. Enzyme N6-(dihydrolipoyl)lysine + NAD+ <=> Enzyme N6-(lipoyl)lysine + NADH + H+ (R07618, EC 1.8.1.4). Catalysed by dihydrolipoyl dehydrogenase: A1S_1702, A1S_2717, A1S_2952.
(7) Succinyl-CoA <=> Succinate. ATP + Succinate + CoA <=> ADP + Orthophosphate + Succinyl-CoA (R00405, EC 6.2.1.5). Catalysed by succinyl-CoA synthetase alpha subunit: A1S_2719; succinyl-CoA synthetase beta subunit: A1S_2718. Alternatively: Succinyl-CoA + Acetate <=> Acetyl-CoA + Succinate (R10343, EC 2.8.3.18). Catalysed by succinyl-CoA:acetate CoA-transferase: A1S_3231.
(8) Succinate <=> Fumarate. Quinone + Succinate <=> Hydroquinone + Fumarate (R02164, EC 1.3.5.1). Catalysed by succinate dehydrogenase flavoprotein subunit: A1S_2713; succinate dehydrogenase iron-sulfur subunit: A1S_2714; succinate dehydrogenase cytochrome b subunit: A1S_2711; succinate dehydrogenase membrane anchor subunit: A1S_2712.
(9) Fumarate <=> (S)-Malate. (S)-Malate <=> Fumarate + H2O (R01082, EC 4.2.1.2). Catalysed by fumarate hydratase, class I: A1S_0480; fumarate hydratase, class II: A1S_1986.
(10) (S)-Malate => Oxaloacetate. (S)-Malate + NAD+ <=> Oxaloacetate + NADH + H+ (R00342, EC 1.1.1.37). Catalysed by malate dehydrogenase: A1S_3025. Alternatively: (S)-Malate + Quinone <=> Oxaloacetate + Hydroquinone (R00361, EC 1.1.5.4). Catalysed by malate dehydrogenase (quinone): A1S_0923.

Pentose phosphate pathway, non-oxidative phase, fructose-6P => ribose-5P (module M00007, complete in this genome):
(1) D-Fructose 6-phosphate + D-Glyceraldehyde 3-phosphate <=> D-Erythrose 4-phosphate + D-Xylulose 5-phosphate (R01067, EC 2.2.1.1). Catalysed by transketolase: A1S_0969, A1S_0970, A1S_1520.
(2) D-Erythrose 4-phosphate + D-Fructose 6-phosphate <=> Sedoheptulose 7-phosphate + D-Glyceraldehyde 3-phosphate. Sedoheptulose 7-phosphate + D-Glyceraldehyde 3-phosphate <=> D-Erythrose 4-phosphate + D-Fructose 6-phosphate (R08575, EC 2.2.1.2). Catalysed by transaldolase: A1S_2065.
(3) Sedoheptulose 7-phosphate + D-Glyceraldehyde 3-phosphate <=> D-Ribose 5-phosphate + D-Xylulose 5-phosphate (R01641, EC 2.2.1.1). Catalysed by transketolase: A1S_0969, A1S_0970, A1S_1520.
(4) D-Xylulose 5-phosphate <=> D-Ribulose 5-phosphate. D-Ribulose 5-phosphate <=> D-Xylulose 5-phosphate (R01529, EC 5.1.3.1). Catalysed by ribulose-phosphate 3-epimerase: A1S_0705.
(5) D-Ribulose 5-phosphate <=> D-Ribose 5-phosphate. D-Ribose 5-phosphate <=> D-Ribulose 5-phosphate (R01056, EC 5.3.1.6). Catalysed by ribose 5-phosphate isomerase A: A1S_1915.

Glyoxylate cycle (module M00012, complete in this genome):
(1) Acetyl-CoA + Oxaloacetate <=> Citrate. Reaction R00351 (A1S_2710), as in step 1 of module M00009.
(2) Citrate => cis-Aconitate. Reaction R01325 (A1S_0558, A1S_2126, A1S_2127), as in step 2 of module M00009.
(3) cis-Aconitate => Isocitrate. Reaction R01900 (A1S_0558, A1S_2126, A1S_2127), as in step 2 of module M00009.
(4) Isocitrate => Glyoxylate. Isocitrate <=> Succinate + Glyoxylate (R00479, EC 4.1.3.1). Catalysed by isocitrate/methylisocitrate lyase: A1S_1008.
(5) Acetyl-CoA + Glyoxylate <=> (S)-Malate. (S)-Malate + CoA <=> Acetyl-CoA + H2O + Glyoxylate (R00472, EC 2.3.3.9). Catalysed by malate synthase: A1S_1601.
(6) (S)-Malate <=> Oxaloacetate. Reaction R00342 (A1S_3025), as in step 10 of module M00009.

Serine biosynthesis, glycerate-3P => serine (module M00020, complete in this genome):
(1) 3-Phospho-D-glycerate => 3-Phosphonooxypyruvate. 3-Phospho-D-glycerate + NAD+ <=> 3-Phosphonooxypyruvate + NADH + H+ (R01513, EC 1.1.1.95). Catalysed by D-3-phosphoglycerate dehydrogenase / 2-oxoglutarate reductase: A1S_3152.
(2) 3-Phosphonooxypyruvate => O-Phospho-L-serine. O-Phospho-L-serine + 2-Oxoglutarate <=> 3-Phosphonooxypyruvate + L-Glutamate (R04173, EC 2.6.1.52). Catalysed by phosphoserine aminotransferase: A1S_2617.
(3) O-Phospho-L-serine => L-Serine. O-Phospho-L-serine + H2O <=> L-Serine + Orthophosphate (R00582, EC 3.1.3.3). Catalysed by phosphoserine phosphatase: A1S_3386; phosphoserine / homoserine phosphotransferase: A1S_2774.

Cysteine biosynthesis, serine => cysteine (module M00021, complete in this genome):
(1) L-Serine => O-Acetyl-L-serine. L-Serine + Acetyl-CoA <=> O-Acetyl-L-serine + CoA (R00586, EC 2.3.1.30). Catalysed by serine O-acetyltransferase: A1S_1407, A1S_1463.
(2) O-Acetyl-L-serine + Hydrogen sulfide => L-Cysteine. O-Acetyl-L-serine + Hydrogen sulfide <=> L-Cysteine + Acetate (R00897, EC 2.5.1.47). Catalysed by cysteine synthase: A1S_0177.

Phosphate acetyltransferase-acetate kinase pathway, acetyl-CoA => acetate (module M00579, complete in this genome):
(1) Acetyl-CoA <=> Acetyl phosphate. Acetyl-CoA + Orthophosphate <=> CoA + Acetyl phosphate (R00230, EC 2.3.1.8). Catalysed by phosphate acetyltransferase: A1S_0481.
(2) Acetyl phosphate <=> Acetate. ATP + Acetate <=> ADP + Acetyl phosphate (R00315, EC 2.7.2.1). Catalysed by acetate kinase: A1S_0482.

Reductive pentose phosphate cycle (Calvin cycle) (module M00165, partly present):
(1) CO2 + D-Ribulose 1,5-bisphosphate => 3-Phospho-D-glycerate. Reaction R00024. No gene is listed for this step.
(2) 3-Phospho-D-glycerate <=> 3-Phospho-D-glyceroyl phosphate. ATP + 3-Phospho-D-glycerate <=> ADP + 3-Phospho-D-glyceroyl phosphate (R01512, EC 2.7.2.3). Catalysed by phosphoglycerate kinase: A1S_1543.
(3) 3-Phospho-D-glyceroyl phosphate <=> D-Glyceraldehyde 3-phosphate. D-Glyceraldehyde 3-phosphate + Orthophosphate + NAD+ <=> 3-Phospho-D-glyceroyl phosphate + NADH + H+ (R01061, EC 1.2.1.12). Catalysed by glyceraldehyde 3-phosphate dehydrogenase (phosphorylating): A1S_1177, A1S_2501.
(4) D-Glyceraldehyde 3-phosphate <=> Glycerone phosphate (R01015, EC 5.3.1.1). Catalysed by triosephosphate isomerase (TIM): A1S_0330.
(5) D-Glyceraldehyde 3-phosphate + Glycerone phosphate <=> D-Fructose 1,6-bisphosphate. D-Fructose 1,6-bisphosphate <=> Glycerone phosphate + D-Glyceraldehyde 3-phosphate (R01068, EC 4.1.2.13). Catalysed by fructose-bisphosphate aldolase, class II: A1S_1544.
(6) D-Fructose 1,6-bisphosphate => D-Fructose 6-phosphate. D-Fructose 1,6-bisphosphate + H2O <=> D-Fructose 6-phosphate + Orthophosphate (R00762, EC 3.1.3.11). Catalysed by fructose-1,6-bisphosphatase I: A1S_2596.
(7) D-Fructose 6-phosphate + D-Glyceraldehyde 3-phosphate <=> D-Erythrose 4-phosphate + D-Xylulose 5-phosphate. Reaction R01067 (A1S_0969, A1S_0970, A1S_1520), as in step 1 of module M00007.
(8) D-Erythrose 4-phosphate + Glycerone phosphate => Sedoheptulose 1,7-bisphosphate. Sedoheptulose 1,7-bisphosphate <=> Glycerone phosphate + D-Erythrose 4-phosphate (R01829, EC 4.1.2.13). Catalysed by fructose-bisphosphate aldolase, class II: A1S_1544.
(9) From the product of step 7: D-Erythrose 4-phosphate + D-Fructose 6-phosphate <=> Sedoheptulose 7-phosphate + D-Glyceraldehyde 3-phosphate. Reaction R08575 (A1S_2065), as in step 2 of module M00007.
(10) From the product of step 8: Sedoheptulose 1,7-bisphosphate => Sedoheptulose 7-phosphate. Reaction R01845. No gene is listed for this step.
(11) Sedoheptulose 7-phosphate + D-Glyceraldehyde 3-phosphate <=> D-Ribose 5-phosphate + D-Xylulose 5-phosphate. Reaction R01641 (A1S_0969, A1S_0970, A1S_1520), as in step 3 of module M00007.
(12) D-Ribose 5-phosphate <=> D-Ribulose 5-phosphate. Reaction R01056 (A1S_1915), as in step 5 of module M00007.
(13) From the product of step 11: D-Xylulose 5-phosphate <=> D-Ribulose 5-phosphate. Reaction R01529 (A1S_0705), as in step 4 of module M00007.
(14) D-Ribulose 5-phosphate => D-Ribulose 1,5-bisphosphate. Reaction R01523. No gene is listed for this step.

Pentose phosphate pathway (Pentose phosphate cycle) (module M00004, partly present):
(1) beta-D-Glucose 6-phosphate => D-Glucono-1,5-lactone 6-phosphate. Reaction R02736 or R10907. No gene is listed for this step.
(2) D-Glucono-1,5-lactone 6-phosphate => 6-Phospho-D-gluconate. D-Glucono-1,5-lactone 6-phosphate + H2O <=> 6-Phospho-D-gluconate (R02035, EC 3.1.1.31). Catalysed by 6-phosphogluconolactonase: A1S_2052.
(3) 6-Phospho-D-gluconate => D-Ribulose 5-phosphate. Reaction R01528 or R10221. No gene is listed for this step.
(4) D-Ribulose 5-phosphate <=> D-Xylulose 5-phosphate. Reaction R01529 (A1S_0705), as in step 4 of module M00007.
(5) From the product of step 3: D-Ribulose 5-phosphate <=> D-Ribose 5-phosphate. Reaction R01056 (A1S_1915), as in step 5 of module M00007.
(6) D-Ribose 5-phosphate + D-Xylulose 5-phosphate <=> Sedoheptulose 7-phosphate + D-Glyceraldehyde 3-phosphate. Reaction R01641 (A1S_0969, A1S_0970, A1S_1520), as in step 3 of module M00007.
(7) Sedoheptulose 7-phosphate + D-Glyceraldehyde 3-phosphate <=> D-Erythrose 4-phosphate + D-Fructose 6-phosphate. Reaction R08575 (A1S_2065), as in step 2 of module M00007.
(8) D-Erythrose 4-phosphate + D-Xylulose 5-phosphate <=> D-Fructose 6-phosphate + D-Glyceraldehyde 3-phosphate. Reaction R01067 (A1S_0969, A1S_0970, A1S_1520), as in step 1 of module M00007.
(9) D-Fructose 6-phosphate <=> alpha-D-Glucose 6-phosphate. alpha-D-Glucose 6-phosphate <=> D-Fructose 6-phosphate (R13199, EC 5.3.1.9). Catalysed by glucose-6-phosphate isomerase: A1S_0064.
(10) alpha-D-Glucose 6-phosphate <=> beta-D-Glucose 6-phosphate (R02739, EC 5.3.1.9). Catalysed by glucose-6-phosphate isomerase: A1S_0064.

Glycolysis (Embden-Meyerhof pathway), glucose => pyruvate (module M00001, partly present):
(1) alpha-D-Glucose => alpha-D-Glucose 6-phosphate. Reaction R01786 or R02189 or R09085. No gene is listed for this step.
(2) alpha-D-Glucose 6-phosphate <=> D-Fructose 6-phosphate. Reaction R13199 (A1S_0064), as in step 9 of module M00004.
(3) D-Fructose 6-phosphate => D-Fructose 1,6-bisphosphate. Reaction R00756 or R05805. No gene is listed for this step.
(4) D-Fructose 1,6-bisphosphate <=> Glycerone phosphate + D-Glyceraldehyde 3-phosphate. Reaction R01068 (A1S_1544), as in step 5 of module M00165.
(5) Glycerone phosphate <=> D-Glyceraldehyde 3-phosphate. Reaction R01015 (A1S_0330), as in step 4 of module M00165.
(6) D-Glyceraldehyde 3-phosphate <=> 3-Phospho-D-glyceroyl phosphate. Reaction R01061 (A1S_1177, A1S_2501), as in step 3 of module M00165.
(7) 3-Phospho-D-glyceroyl phosphate <=> 3-Phospho-D-glycerate. Reaction R01512 (A1S_1543), as in step 2 of module M00165.
(8) 3-Phospho-D-glycerate <=> 2-Phospho-D-glycerate. 2-Phospho-D-glycerate <=> 3-Phospho-D-glycerate (R01518, EC 5.4.2.12). Catalysed by 2,3-bisphosphoglycerate-independent phosphoglycerate mutase: A1S_0230.
(9) 2-Phospho-D-glycerate <=> Phosphoenolpyruvate. 2-Phospho-D-glycerate <=> Phosphoenolpyruvate + H2O (R00658, EC 4.2.1.11). Catalysed by enolase 1/2/3: A1S_1898.
(10) Phosphoenolpyruvate => Pyruvate. Reaction R00200. No gene is listed for this step.

Methylcitrate cycle (module M00982, partly present):
(1) Oxaloacetate + Propanoyl-CoA <=> 2-Methylcitrate. Reaction R00931. No gene is listed for this step.
(2) 2-Methylcitrate => 2-Methyl-trans-aconitate. 2-Methylcitrate <=> 2-Methyl-trans-aconitate + H2O (R11263, EC 4.2.1.117). Catalysed by 2-methylcitrate dehydratase (2-methyl-trans-aconitate forming): A1S_0076.
(3) 2-Methyl-trans-aconitate <=> (Z)-But-2-ene-1,2,3-tricarboxylate (R11264, EC 5.3.3.-). Catalysed by 2-methylaconitate isomerase: A1S_2761.
(4) (Z)-But-2-ene-1,2,3-tricarboxylate <=> (2S,3R)-3-Hydroxybutane-1,2,3-tricarboxylate. (2S,3R)-3-Hydroxybutane-1,2,3-tricarboxylate <=> (Z)-But-2-ene-1,2,3-tricarboxylate + H2O (R04425, EC 4.2.1.99). Catalysed by aconitate hydratase 2 / 2-methylisocitrate dehydratase: A1S_2126, A1S_2127; aconitate hydratase A / 2-methylisocitrate dehydratase: A1S_0558.
(5) (2S,3R)-3-Hydroxybutane-1,2,3-tricarboxylate <=> Succinate. (2S,3R)-3-Hydroxybutane-1,2,3-tricarboxylate <=> Pyruvate + Succinate (R00409, EC 4.1.3.30). Catalysed by isocitrate/methylisocitrate lyase: A1S_1008; methylisocitrate lyase: A1S_0073.
(6) Succinate <=> Fumarate. Reaction R02164 (A1S_2713, A1S_2714, A1S_2711, A1S_2712), as in step 8 of module M00009.
(7) Fumarate <=> (S)-Malate. Reaction R01082 (A1S_0480, A1S_1986), as in step 9 of module M00009.
(8) (S)-Malate => Oxaloacetate. Reaction R00342 (A1S_3025), as in step 10 of module M00009. Alternatively: Reaction R00361 (A1S_0923), as in step 10 of module M00009.

Entner-Doudoroff pathway, glucose-6P => glyceraldehyde-3P + pyruvate (module M00008, partly present):
(1) beta-D-Glucose 6-phosphate => D-Glucono-1,5-lactone 6-phosphate. Reaction R02736. No gene is listed for this step.
(2) D-Glucono-1,5-lactone 6-phosphate => 6-Phospho-D-gluconate. Reaction R02035 (A1S_2052), as in step 2 of module M00004.
(3) 6-Phospho-D-gluconate => 2-Dehydro-3-deoxy-6-phospho-D-gluconate. 6-Phospho-D-gluconate <=> 2-Dehydro-3-deoxy-6-phospho-D-gluconate + H2O (R02036, EC 4.2.1.12). Catalysed by phosphogluconate dehydratase: A1S_0483.
(4) 2-Dehydro-3-deoxy-6-phospho-D-gluconate <=> D-Glyceraldehyde 3-phosphate + Pyruvate (R05605, EC 4.1.2.14). Catalysed by 2-dehydro-3-deoxyphosphogluconate aldolase / (4S)-4-hydroxy-2-oxoglutarate aldolase: A1S_0484.

C4-dicarboxylic acid cycle, NADP - malic enzyme type (module M00172, partly present):
(1) Phosphoenolpyruvate => Oxaloacetate. Orthophosphate + Oxaloacetate <=> H2O + Phosphoenolpyruvate + CO2 (R00345, EC 4.1.1.31). Catalysed by phosphoenolpyruvate carboxylase: A1S_3449.
(2) Oxaloacetate <=> (S)-Malate. Reaction R00343. No gene is listed for this step.
(3) (S)-Malate <=> Pyruvate + CO2. (S)-Malate + NADP+ <=> Pyruvate + CO2 + NADPH + H+ (R00216, EC 1.1.1.40). Catalysed by malate dehydrogenase (oxaloacetate-decarboxylating)(NADP+): A1S_2338.
(4) Pyruvate => Phosphoenolpyruvate. Reaction R00206. No gene is listed for this step.

Further reactions:
- Acetyl-CoA => Malonyl-CoA. ATP + Acetyl-CoA + HCO3- <=> ADP + Orthophosphate + Malonyl-CoA (R00742, EC 6.4.1.2). Catalysed by acetyl-CoA carboxylase, biotin carboxylase subunit: A1S_2011; acetyl-CoA carboxylase carboxyl transferase subunit alpha: A1S_0608; acetyl-CoA carboxylase carboxyl transferase subunit beta: A1S_2869; acetyl-CoA carboxylase biotin carboxyl carrier protein: A1S_2010; acetyl-CoA/propionyl-CoA/long-chain acyl-CoA carboxylase, biotin carboxylase, biotin carboxyl carrier protein: A1S_1270.
- 3-Hydroxypropionyl-CoA => Propenoyl-CoA. 3-Hydroxypropionyl-CoA <=> Propenoyl-CoA + H2O (R03045, EC 4.2.1.17). Catalysed by 3-hydroxyacyl-CoA dehydrogenase / enoyl-CoA hydratase / 3-hydroxybutyryl-CoA epimerase: A1S_2854.
- Propanoyl-CoA => (S)-Methylmalonyl-CoA. ATP + Propanoyl-CoA + HCO3- <=> ADP + Orthophosphate + (S)-Methylmalonyl-CoA (R01859, EC 6.4.1.3). Catalysed by acetyl-CoA/propionyl-CoA/long-chain acyl-CoA carboxylase, biotin carboxylase, biotin carboxyl carrier protein: A1S_1270.
- Crotonoyl-CoA <=> (S)-3-Hydroxybutanoyl-CoA. (S)-3-Hydroxybutanoyl-CoA <=> Crotonoyl-CoA + H2O (R03026, EC 4.2.1.17). Catalysed by 3-hydroxyacyl-CoA dehydrogenase / enoyl-CoA hydratase / 3-hydroxybutyryl-CoA epimerase: A1S_2854.
- (S)-3-Hydroxybutanoyl-CoA <=> Acetoacetyl-CoA. (S)-3-Hydroxybutanoyl-CoA + NAD+ <=> Acetoacetyl-CoA + NADH + H+ (R01975, EC 1.1.1.35). Catalysed by 3-hydroxyacyl-CoA dehydrogenase / enoyl-CoA hydratase / 3-hydroxybutyryl-CoA epimerase: A1S_2854.
- Acetoacetyl-CoA <=> Acetyl-CoA. 2 Acetyl-CoA <=> CoA + Acetoacetyl-CoA (R00238, EC 2.3.1.9). Catalysed by acetyl-CoA C-acetyltransferase: A1S_1729, A1S_2062, A1S_2842, putative thiolase (A1S_2852).
- Pyruvate => Phosphoenolpyruvate. ATP + Pyruvate + H2O <=> AMP + Phosphoenolpyruvate + Orthophosphate (R00199, EC 2.7.9.2). Catalysed by pyruvate, water dikinase: A1S_2164.
- Hydrogen peroxide => Oxygen. 2 Hydrogen peroxide <=> Oxygen + 2 H2O (R00009, EC 1.11.1.6). Catalysed by catalase: A1S_1351, A1S_1386, A1S_3382.
- Glycine => L-Serine. 5,10-Methylenetetrahydrofolate + Glycine + H2O <=> Tetrahydrofolate + L-Serine (R00945, EC 2.1.2.1). Catalysed by glycine hydroxymethyltransferase: A1S_2307.
- Glycine => Ammonia. Glycine + Tetrahydrofolate + NAD+ <=> 5,10-Methylenetetrahydrofolate + Ammonia + CO2 + NADH + H+ (R01221, EC 1.4.1.27). Catalysed by dihydrolipoyl dehydrogenase: A1S_1702, A1S_2717, A1S_2952; glycine cleavage system H protein: A1S_1532.
- (S)-Malate <=> Pyruvate. (S)-Malate + NAD+ <=> Pyruvate + CO2 + NADH + H+ (R00214, EC 1.1.1.38). Catalysed by malate dehydrogenase (oxaloacetate-decarboxylating): A1S_0140.
- Acetate => Acetyl-CoA. ATP + Acetate + CoA <=> AMP + Diphosphate + Acetyl-CoA (R00235, EC 6.2.1.1). Catalysed by acetyl-CoA synthetase: A1S_0104, A1S_2148, A1S_3309.
- 10-Formyltetrahydrofolate => 5,10-Methenyltetrahydrofolate. 5,10-Methenyltetrahydrofolate + H2O <=> 10-Formyltetrahydrofolate + H+ (R01655, EC 3.5.4.9). Catalysed by methylenetetrahydrofolate dehydrogenase (NADP+) / methenyltetrahydrofolate cyclohydrolase: A1S_2674.
- 5,10-Methenyltetrahydrofolate => 5,10-Methylenetetrahydrofolate. 5,10-Methylenetetrahydrofolate + NADP+ <=> 5,10-Methenyltetrahydrofolate + NADPH (R01220, EC 1.5.1.5). Catalysed by methylenetetrahydrofolate dehydrogenase (NADP+) / methenyltetrahydrofolate cyclohydrolase: A1S_2674.
- 5,10-Methylenetetrahydrofolate => 5-Methyltetrahydrofolate. 5-Methyltetrahydrofolate + NAD+ <=> 5,10-Methylenetetrahydrofolate + NADH + H+ (R07168, EC 1.5.1.54). Catalysed by methylenetetrahydrofolate reductase (NADH): A1S_1777, A1S_2335.
- Propanoyl-CoA => Propenoyl-CoA. Electron-transferring flavoprotein + Propanoyl-CoA <=> Reduced electron-transferring flavoprotein + Propenoyl-CoA (R04432, EC 1.3.8.1). Catalysed by butyryl-CoA dehydrogenase: A1S_0105.
- 3-Oxopropanoate => Acetyl-CoA. 3-Oxopropanoate + CoA + NAD+ <=> Acetyl-CoA + CO2 + NADH + H+ (R00705, EC 1.2.1.18, 1.2.1.27). Catalysed by malonate-semialdehyde dehydrogenase (acetylating) / methylmalonate-semialdehyde dehydrogenase: A1S_2232.
- 3-Oxopropanoate => Acetyl-CoA. 3-Oxopropanoate + CoA + NADP+ <=> Acetyl-CoA + CO2 + NADPH + H+ (R00706, EC 1.2.1.18). Catalysed by malonate-semialdehyde dehydrogenase (acetylating) / methylmalonate-semialdehyde dehydrogenase: A1S_2232.
- Dihydrolipoylprotein => Lipoylprotein. Dihydrolipoylprotein + NAD+ <=> Lipoylprotein + NADH + H+ (R03815, EC 1.8.1.4). Catalysed by dihydrolipoyl dehydrogenase: A1S_1702, A1S_2717, A1S_2952.
- D-Ribose 5-phosphate <=> 5-Phospho-alpha-D-ribose 1-diphosphate. ATP + D-Ribose 5-phosphate <=> AMP + 5-Phospho-alpha-D-ribose 1-diphosphate (R01049, EC 2.7.6.1). Catalysed by ribose-phosphate pyrophosphokinase: A1S_0829, A1S_1781.
- 2-Oxoglutarate <=> L-Glutamate. L-Glutamate + NADP+ + H2O <=> 2-Oxoglutarate + Ammonia + NADPH + H+ (R00248, EC 1.4.1.3). Catalysed by glutamate dehydrogenase (NAD(P)+): A1S_3134.
- Pyruvate => Acetyl-CoA. Pyruvate + CoA + NAD+ <=> Acetyl-CoA + CO2 + NADH + H+ (R00209, EC 1.2.1.104). Catalysed by pyruvate dehydrogenase E1 component: A1S_3328; dihydrolipoyl dehydrogenase: A1S_1702, A1S_2717, A1S_2952; pyruvate dehydrogenase E2 component (dihydrolipoyllysine-residue acetyltransferase): A1S_1701, A1S_3327.
- Butanoyl-CoA => Crotonoyl-CoA. Butanoyl-CoA + FAD <=> FADH2 + Crotonoyl-CoA (R01175, EC 1.3.8.1). Catalysed by butyryl-CoA dehydrogenase: A1S_0105.
- (S)-3-Hydroxybutanoyl-CoA <=> Acetoacetyl-CoA. (S)-3-Hydroxybutanoyl-CoA + NADP+ <=> Acetoacetyl-CoA + NADPH + H+ (R01976, EC 1.1.1.157). Catalysed by 3-hydroxybutyryl-CoA dehydrogenase: A1S_1343.
- 2-Oxoglutarate => Succinyl-CoA. 2-Oxoglutarate + CoA + NAD+ <=> Succinyl-CoA + CO2 + NADH + H+ (R08549, EC 1.2.1.105). Catalysed by 2-oxoglutarate dehydrogenase E1 component: A1S_2715; dihydrolipoyl dehydrogenase: A1S_1702, A1S_2717, A1S_2952; 2-oxoglutarate dehydrogenase E2 component (dihydrolipoamide succinyltransferase): A1S_2716.
- alpha-D-Glucose 6-phosphate <=> beta-D-Fructose 6-phosphate (R02740, EC 5.3.1.9). Catalysed by glucose-6-phosphate isomerase: A1S_0064.
- L-Serine => Ammonia + Pyruvate. L-Serine <=> Pyruvate + Ammonia (R00220, EC 4.3.1.17, 4.3.1.19). Catalysed by L-serine dehydratase: A1S_1334; threonine dehydratase: A1S_1916, A1S_2791.
- D-Gluconic acid => 6-Phospho-D-gluconate. ATP + D-Gluconic acid <=> ADP + 6-Phospho-D-gluconate (R01737, EC 2.7.1.12). Catalysed by gluconokinase: A1S_0486.
- Formaldehyde => Formate. S-Formylglutathione + H2O <=> Formate + Glutathione (R00527, EC 3.1.2.12). Catalysed by S-formylglutathione hydrolase: A1S_0703.

Modules complete in this genome:
- Serine biosynthesis, glycerate-3P => serine (M00020)
- Cysteine biosynthesis, serine => cysteine (M00021)
- Citrate cycle, first carbon oxidation, oxaloacetate => 2-oxoglutarate (M00010)
- Citrate cycle, second carbon oxidation, 2-oxoglutarate => oxaloacetate (M00011)
- Glyoxylate cycle (M00012)
- PRPP biosynthesis, ribose-5P => PRPP (M00005)
- Pentose phosphate pathway, non-oxidative phase, fructose-6P => ribose-5P (M00007)
- Citrate cycle (TCA cycle, Krebs cycle) (M00009)
- Phosphate acetyltransferase-acetate kinase pathway, acetyl-CoA => acetate (M00579)
- CAM (Crassulacean acid metabolism), dark (M00168)
- Pyruvate oxidation, pyruvate => acetyl-CoA (M00307)
